AGORA2 Streptococcus pneumoniae GA02714: Squalene and cholesterol synthesis
Organism: Streptococcus pneumoniae GA02714
5 reactions and 5 genes.

1. Hydroxymethylglutaryl CoA synthase, EC 2.3.3.10
   CoA + H+ + Hydroxymethylglutaryl-CoA <-> Acetoacetyl-CoA + Acetyl-CoA + H2O  (cytosol)
   Genes: CN53_RS12170
   MetaNetX MNXR100660

2. Mevalonate Kinase (ATP) Cytosol
   ATP + (R)-mevalonate -> (R)-5-phosphonatomevalonate(3-) + ADP + H+  (cytosol)
   Genes: CN53_RS05720
   MetaNetX MNXR3507

3. Phosphomevalonate Kinase, Cytosol
   (R)-5-phosphonatomevalonate(3-) + ATP -> (R)-5-Diphosphomevalonate + ADP  (cytosol)
   Genes: CN53_RS05730
   MetaNetX MNXR69766

4. Diphosphomevalonate Decarboxylase, Cytosol
   (R)-5-Diphosphomevalonate + ATP -> ADP + CO2 + Isopentenyl diphosphate + phosphate  (cytosol)
   Genes: CN53_RS05725
   MetaNetX MNXR68753

5. Isopentenyl-Diphosphate D-Isomerase, EC 5.3.3.2
   Isopentenyl diphosphate <-> Dimethylallyl diphosphate  (cytosol)
   Genes: CN53_RS05735
   Rhea 23287; KEGG R01123; MetaNetX MNXR100796